One subsystem of iCG875 (xueliang20/MPECMM), a genome-scale metabolic model of Corynebacterium glutamicum ATCC 13032: 3 reactions and 2 genes.
The model file names no subsystems; reactions are grouped by the subsystem or pathway that their identifiers have in BiGG, VMH, KEGG or MetaCyc, so a group may be only a fragment of its pathway.

reaction | equation | compartment | EC | gene rule | PMID
1-(5-Phosphoribosyl)-5-amino-4-imidazolecarboxamide:pyrophosphate phosphoribosyltransferase | 5-Amino-1-(5-Phospho-D-ribosyl)imidazole-4-carboxamide + Diphosphate ⇌ 5a4icam + 5-Phospho-alpha-D-ribose 1-diphosphate | cytosol | 2.4.2.7 | Cgl1654 | -
Deoxyguanosine kinase | ATP + Deoxyguanosine → ADP + dGMP + H+ | cytosol | 2.7.1.113, 2.7.1.145, 2.7.1.74 | - | -
Nucleoside diphosphate kinase  ATPIDP | ATP + IDP ⇌ ADP + ITP | cytosol | 2.7.4.6 | Cgl2370 | -

Genes: Cgl1654, Cgl2370

Subsystem: Purine metabolism